Fructose and mannose metabolism in Polaromonas sp. JS666
Subsystem of Polaromonas sp. JS666 (ModelSEED/ProjectNotebooks), a genome-scale metabolic model of Polaromonas sp. JS666. It holds 5 reactions and 6 genes.
The model file names no subsystems; reactions are grouped by the subsystem or pathway that their identifiers have in BiGG, VMH, KEGG or MetaCyc, so a group may be only a fragment of its pathway.

1. D-Fructose 1-phosphate D-glyceraldehyde-3-phosphate-lyase, EC 4.1.2.13
   D-fructose-1-phosphate <-> Glycerone-phosphate + D-Glyceraldehyde  (cytosol)
   Genes: peg_5268

2. ATP:D-fructose-1-phosphate 6-phosphotransferase, EC 2.7.1.56
   ATP + D-fructose-1-phosphate <-> D-fructose-1,6-bisphosphate + ADP  (cytosol)
   Genes: peg_5344

3. D-Glucitol:NAD+ 2-oxidoreductase, EC 1.1.1.124, 1.1.1.138, 1.1.1.14
   NAD + Sorbitol <-> H+ + NADH + D-Fructose  (cytosol)
   Genes: peg_1976

4. D-Mannose 6-phosphate 1,6-phosphomutase, EC 5.4.2.8
   D-mannose-6-phosphate <-> D-Mannose1-phosphate  (cytosol)
   Genes: peg_233

5. GDP:D-mannose-1-phosphate guanylyltransferase, EC 2.7.7.22
   D-Mannose1-phosphate + GDP <-> H+ + GDP-mannose + Phosphate  (cytosol)
   Genes: peg_2342 or peg_4662